A KEGG organism pathway
Organism: Acinetobacter baumannii AB307-0294 (Prokaryotes > Bacteria > other Gammaproteobacteria > Acinetobacter) (part 3 of 3)
Genes are placed on KEGG's reference pathway by orthology. The organism may not use every step.

## Further reactions
Phosphatidylethanolamine <=> 1,2-Diacyl-sn-glycerol. Phosphatidylethanolamine + H2O <=> 1,2-Diacyl-sn-glycerol + Ethanolamine phosphate (R02052, EC 3.1.4.3). Catalysed by phospholipase C: plcN_1, plcN_2.
ADP <=> ATP. ATP + NDP <=> ADP + Nucleoside triphosphate (R00331, EC 2.7.4.6). Catalysed by nucleoside-diphosphate kinase: ndk (ABBFA_03011).
L-Glutamate 5-semialdehyde <=> L-Glutamyl 5-phosphate. L-Glutamate 5-semialdehyde + Orthophosphate + NADP+ <=> L-Glutamyl 5-phosphate + NADPH + H+ (R03313, EC 1.2.1.41). Catalysed by glutamate-5-semialdehyde dehydrogenase: proA (ABBFA_03019).
N-Acetyl-L-glutamate 5-semialdehyde <=> N-Acetyl-L-glutamate 5-phosphate. N-Acetyl-L-glutamate 5-semialdehyde + Orthophosphate + NADP+ <=> N-Acetyl-L-glutamate 5-phosphate + NADPH + H+ (R03443, EC 1.2.1.38). Catalysed by N-acetyl-gamma-glutamyl-phosphate reductase: argC (ABBFA_01523).
N-Methylputrescine <=> 1-Methylpyrrolinium. N-Methylputrescine + Oxygen + H+ <=> 1-Methylpyrrolinium + Hydrogen peroxide + Ammonia (R04027, EC 1.4.3.21). Catalysed by primary-amine oxidase: tynA.
sn-Glycerol 3-phosphate <=> Glycerone phosphate. sn-Glycerol 3-phosphate + NAD+ <=> Glycerone phosphate + NADH + H+ (R00842, EC 1.1.1.94). Catalysed by glycerol-3-phosphate dehydrogenase (NAD(P)+): gpsA (ABBFA_01167).
sn-Glycerol 3-phosphate <=> Glycerone phosphate. sn-Glycerol 3-phosphate + NADP+ <=> Glycerone phosphate + NADPH + H+ (R00844, EC 1.1.1.94). Catalysed by glycerol-3-phosphate dehydrogenase (NAD(P)+): gpsA.
sn-Glycerol 3-phosphate <=> Glycerone phosphate. sn-Glycerol 3-phosphate + FAD <=> Glycerone phosphate + FADH2 (R00848, EC 1.1.5.3). Catalysed by glycerol-3-phosphate dehydrogenase: glpD (ABBFA_00798).
sn-Glycerol 3-phosphate <=> 1-Acyl-sn-glycerol 3-phosphate. sn-Glycerol 3-phosphate + Acyl-CoA <=> 1-Acyl-sn-glycerol 3-phosphate + CoA (R00851, EC 2.3.1.15). Catalysed by glycerol-3-phosphate O-acyltransferase: plsB (ABBFA_00422).
D-Ribulose 5-phosphate <=> D-Xylulose 5-phosphate (R01529, EC 5.1.3.1). Catalysed by ribulose-phosphate 3-epimerase: rpe (ABBFA_02888).
2-Polyprenyl-6-methoxyphenol <=> 2-Polyprenyl-6-methoxy-1,4-benzoquinone. 2-Polyprenyl-6-methoxyphenol + Oxygen <=> 2-Polyprenyl-6-methoxy-1,4-benzoquinone + H2O (R08773, EC 1.14.13.-). Catalysed by 2-octaprenyl-6-methoxyphenol hydroxylase: ubiH.
2-Polyprenyl-6-methoxy-1,4-benzoquinone <=> 2-Polyprenyl-3-methyl-6-methoxy-1,4-benzoquinone. 2-Polyprenyl-6-methoxy-1,4-benzoquinone + S-Adenosyl-L-methionine <=> 2-Polyprenyl-3-methyl-6-methoxy-1,4-benzoquinone + S-Adenosyl-L-homocysteine (R08774). Catalysed by demethylmenaquinone methyltransferase / 2-methoxy-6-polyprenyl-1,4-benzoquinol methylase: ubiE.
2-Polyprenyl-3-methyl-6-methoxy-1,4-benzoquinone <=> 2-Polyprenyl-3-methyl-5-hydroxy-6-methoxy-1,4-benzoquinone. 2-Polyprenyl-3-methyl-6-methoxy-1,4-benzoquinone + Reduced acceptor + Oxygen <=> 2-Polyprenyl-3-methyl-5-hydroxy-6-methoxy-1,4-benzoquinone + Acceptor + H2O (R08775, EC 1.14.13.-). Catalysed by 3-demethoxyubiquinol 3-hydroxylase: coq7.
D-Fructose 1,6-bisphosphate <=> Glycerone phosphate + D-Glyceraldehyde 3-phosphate (R01068, EC 4.1.2.13). Catalysed by fructose-bisphosphate aldolase, class II: fbaA (ABBFA_01907).
D-Glyceraldehyde 3-phosphate <=> Glycerone phosphate (R01015, EC 5.3.1.1). Catalysed by triosephosphate isomerase (TIM): tpiA (ABBFA_03178).
D-Glyceraldehyde 3-phosphate <=> 3-Phospho-D-glyceroyl phosphate. D-Glyceraldehyde 3-phosphate + Orthophosphate + NAD+ <=> 3-Phospho-D-glyceroyl phosphate + NADH + H+ (R01061, EC 1.2.1.12). Catalysed by glyceraldehyde 3-phosphate dehydrogenase (phosphorylating): gap (ABBFA_00935), epd (ABBFA_02370).
D-Glyceraldehyde 3-phosphate + D-Fructose 6-phosphate <=> D-Erythrose 4-phosphate + D-Xylulose 5-phosphate. D-Fructose 6-phosphate + D-Glyceraldehyde 3-phosphate <=> D-Erythrose 4-phosphate + D-Xylulose 5-phosphate (R01067, EC 2.2.1.1). Catalysed by transketolase: tktA (ABBFA_01933), dxs_2 (ABBFA_02616), tktB (ABBFA_02617).
D-Glyceraldehyde 3-phosphate + Sedoheptulose 7-phosphate <=> D-Xylulose 5-phosphate + D-Ribose 5-phosphate. Sedoheptulose 7-phosphate + D-Glyceraldehyde 3-phosphate <=> D-Ribose 5-phosphate + D-Xylulose 5-phosphate (R01641, EC 2.2.1.1). Catalysed by transketolase: tktA, dxs_2, tktB.
D-Ribose 5-phosphate <=> 5-Phospho-alpha-D-ribose 1-diphosphate. ATP + D-Ribose 5-phosphate <=> AMP + 5-Phospho-alpha-D-ribose 1-diphosphate (R01049, EC 2.7.6.1). Catalysed by ribose-phosphate pyrophosphokinase: prs2 (ABBFA_01652), prs (ABBFA_02759).
D-Ribose 5-phosphate <=> D-Ribulose 5-phosphate (R01056, EC 5.3.1.6). Catalysed by ribose 5-phosphate isomerase A: rpiA (ABBFA_01520).
D-Glyceraldehyde 3-phosphate + Sedoheptulose 7-phosphate <=> D-Erythrose 4-phosphate + D-Fructose 6-phosphate. Sedoheptulose 7-phosphate + D-Glyceraldehyde 3-phosphate <=> D-Erythrose 4-phosphate + D-Fructose 6-phosphate (R08575, EC 2.2.1.2). Catalysed by transaldolase: tal (ABBFA_01389).
D-Fructose 6-phosphate <=> D-Fructose 1,6-bisphosphate. D-Fructose 1,6-bisphosphate + H2O <=> D-Fructose 6-phosphate + Orthophosphate (R00762, EC 3.1.3.11). Catalysed by fructose-1,6-bisphosphatase I: fbp_1 (ABBFA_00875).
2-Oxoadipate <=> Glutaryl-CoA. 2-Oxoadipate + CoA + NAD+ <=> Glutaryl-CoA + CO2 + NADH + H+ (R01933, EC 1.2.1.-). Catalysed by dihydrolipoyl dehydrogenase: pdhD, lpdG, ABBFA_01768; 2-oxoglutarate dehydrogenase E2 component (dihydrolipoamide succinyltransferase): sucB.
Glutaryl-CoA <=> Crotonoyl-CoA. Glutaryl-CoA + Electron-transferring flavoprotein <=> Crotonoyl-CoA + Reduced electron-transferring flavoprotein + CO2 (R02488, EC 1.3.8.6). Catalysed by glutaryl-CoA dehydrogenase: mmgC_13 (ABBFA_02871).
Indole <=> L-Tryptophan. L-Serine + Indole <=> L-Tryptophan + H2O (R00674, EC 4.2.1.20). Catalysed by tryptophan synthase alpha chain: trpA; tryptophan synthase beta chain: trpB_1, trpB_2.
Shikimate <=> 3-Dehydroshikimate. Shikimate + PQQ <=> 3-Dehydroshikimate + PQQH2 (R02415, EC 1.1.5.8). Catalysed by quinate dehydrogenase (quinone): quiA (ABBFA_01555).
Urea <=> Urea-1-carboxylate. ATP + Urea + HCO3- <=> ADP + Orthophosphate + Urea-1-carboxylate (R00774, EC 6.3.4.6). Catalysed by urea/guanidine carboxylase: accA1_3 (ABBFA_02220).
Urea-1-carboxylate <=> CO2. Urea-1-carboxylate + H2O <=> 2 CO2 + 2 Ammonia (R00005, EC 3.5.1.54). Catalysed by allophanate hydrolase: atzF (ABBFA_02215).
Propanoyl-CoA <=> (S)-Methylmalonyl-CoA. ATP + Propanoyl-CoA + HCO3- <=> ADP + Orthophosphate + (S)-Methylmalonyl-CoA (R01859, EC 6.4.1.3). Catalysed by acetyl-CoA/propionyl-CoA/long-chain acyl-CoA carboxylase, biotin carboxylase, biotin carboxyl carrier protein: accC_2.
Prephenate <=> 3-(4-Hydroxyphenyl)pyruvate. Prephenate + NAD+ <=> 3-(4-Hydroxyphenyl)pyruvate + CO2 + NADH + H+ (R01728, EC 1.3.1.12). Catalysed by cyclohexadieny/prephenate dehydrogenase / 3-phosphoshikimate 1-carboxyvinyltransferase: aroA.
Isocitrate <=> Oxalosuccinate. Isocitrate + NADP+ <=> Oxalosuccinate + NADPH + H+ (R01899, EC 1.1.1.42). Catalysed by isocitrate dehydrogenase: icd_1 (ABBFA_00957), icd_2 (ABBFA_00959).
Oxalosuccinate <=> 2-Oxoglutarate. Oxalosuccinate <=> 2-Oxoglutarate + CO2 (R00268, EC 1.1.1.42). Catalysed by isocitrate dehydrogenase: icd_1, icd_2.
(S)-Malate <=> Oxaloacetate. (S)-Malate + Quinone <=> Oxaloacetate + Hydroquinone (R00361, EC 1.1.5.4). Catalysed by malate dehydrogenase (quinone): mqo (ABBFA_02662).
(S)-Malate <=> Fumarate. (S)-Malate <=> Fumarate + H2O (R01082, EC 4.2.1.2). Catalysed by fumarate hydratase, class I: fumB (ABBFA_03027); fumarate hydratase, class II: fumC (ABBFA_01439).
D-Glucose 1-phosphate <=> alpha-D-Glucose 6-phosphate (R00959, EC 5.4.2.2). Catalysed by phosphomannomutase / phosphoglucomutase: algC_1.
alpha-D-Glucose 6-phosphate <=> beta-D-Glucose 6-phosphate (R02739, EC 5.3.1.9). Catalysed by glucose-6-phosphate isomerase: gpi (ABBFA_03415).
D-Glucono-1,5-lactone 6-phosphate <=> 6-Phospho-D-gluconate. D-Glucono-1,5-lactone 6-phosphate + H2O <=> 6-Phospho-D-gluconate (R02035, EC 3.1.1.31). Catalysed by 6-phosphogluconolactonase: pgl (ABBFA_01403).
alpha-D-Glucose 6-phosphate <=> beta-D-Fructose 6-phosphate (R02740, EC 5.3.1.9). Catalysed by glucose-6-phosphate isomerase: gpi.
alpha-D-Glucose 6-phosphate <=> D-Fructose 6-phosphate (R13199, EC 5.3.1.9). Catalysed by glucose-6-phosphate isomerase: gpi.
D-Glucose 1-phosphate <=> D-Glucose 6-phosphate (R08639, EC 5.4.2.2). Catalysed by phosphomannomutase / phosphoglucomutase: algC_1.
D-Gluconic acid <=> 6-Phospho-D-gluconate. ATP + D-Gluconic acid <=> ADP + 6-Phospho-D-gluconate (R01737, EC 2.7.1.12). Catalysed by gluconokinase: gntK (ABBFA_03021).
D-Glucose <=> D-Glucono-1,5-lactone. D-Glucose + Ubiquinone <=> D-Glucono-1,5-lactone + Ubiquinol (R06620, EC 1.1.5.2). Catalysed by quinoprotein glucose dehydrogenase: gcd (ABBFA_00615), gdhB (ABBFA_01479), gdhB_2 (ABBFA_01619).
D-Glucose 6-phosphate <=> D-Fructose 6-phosphate (R00771, EC 5.3.1.9). Catalysed by glucose-6-phosphate isomerase: gpi.
1D-myo-Inositol 3-phosphate <=> myo-Inositol. 1D-myo-Inositol 3-phosphate + H2O <=> myo-Inositol + Orthophosphate (R01187, EC 3.1.3.25). Catalysed by myo-inositol-1(or 4)-monophosphatase: suhB (ABBFA_00407).
L-Homoserine <=> O-Succinyl-L-homoserine. Succinyl-CoA + L-Homoserine <=> CoA + O-Succinyl-L-homoserine (R01777, EC 2.3.1.46). Catalysed by homoserine O-acetyltransferase/O-succinyltransferase: metX (ABBFA_03036).
Succinate <=> Succinyl-CoA. ATP + Succinate + CoA <=> ADP + Orthophosphate + Succinyl-CoA (R00405, EC 6.2.1.5). Catalysed by succinyl-CoA synthetase alpha subunit: sucD (ABBFA_00764); succinyl-CoA synthetase beta subunit: sucC (ABBFA_00763).
Succinate <=> Fumarate. Quinone + Succinate <=> Hydroquinone + Fumarate (R02164, EC 1.3.5.1). Catalysed by succinate dehydrogenase flavoprotein subunit: sdhA_1 (ABBFA_00758); succinate dehydrogenase iron-sulfur subunit: sdhB (ABBFA_00759); succinate dehydrogenase cytochrome b subunit: sdhC (ABBFA_00756); succinate dehydrogenase membrane anchor subunit: sdhD (ABBFA_00757).
Succinate <=> Succinyl-CoA. Succinyl-CoA + Acetate <=> Acetyl-CoA + Succinate (R10343, EC 2.8.3.18). Catalysed by succinyl-CoA:acetate CoA-transferase: cat1 (ABBFA_00284).
L-Threonine <=> 2-Oxobutanoate. L-Threonine <=> 2-Oxobutanoate + Ammonia (R00996, EC 4.3.1.19). Catalysed by threonine dehydratase: tdcB_1, ilvA.
beta-Citronellol <=> (R)-(+)-Citronellal. beta-Citronellol + NAD+ <=> (R)-(+)-Citronellal + NADH + H+ (R10125, EC 1.1.1.-). Catalysed by citronellol/citronellal dehydrogenase: fadH_1 (ABBFA_00508).
Penicillin <=> 6-Aminopenicillanate. Penicillin + H2O <=> Carboxylate + 6-Aminopenicillanate (R02170, EC 3.5.1.11). Catalysed by penicillin G amidase: pac (ABBFA_01582).
Fe-coproporphyrin III <=> Coproporphyrin III. Fe-coproporphyrin III + 2 H+ <=> Coproporphyrin III + Fe2+ (R11329, EC 4.99.1.9). Catalysed by protoporphyrin/coproporphyrin ferrochelatase: hemH.
Aminofructose 6-phosphate <=> Iminoerythrose 4-phosphate. Aminofructose 6-phosphate + D-Ribose 5-phosphate <=> Iminoerythrose 4-phosphate + Sedoheptulose 7-phosphate (R06590, EC 2.2.1.1). Catalysed by transketolase: tktA, dxs_2, tktB.
Cadaverine <=> 5-Aminopentanal. Cadaverine + H2O + Oxygen <=> 5-Aminopentanal + Ammonia + Hydrogen peroxide (R06740, EC 1.4.3.21). Catalysed by primary-amine oxidase: tynA.
AMP <=> ADP. ATP + AMP <=> 2 ADP (R00127, EC 2.7.4.3). Catalysed by adenylate kinase: adk (ABBFA_02564).
IMP <=> 1-(5'-Phosphoribosyl)-5-formamido-4-imidazolecarboxamide. IMP + H2O <=> 1-(5'-Phosphoribosyl)-5-formamido-4-imidazolecarboxamide (R01127, EC 3.5.4.10). Catalysed by phosphoribosylaminoimidazolecarboxamide formyltransferase / IMP cyclohydrolase: purH (ABBFA_01259).
IMP <=> Xanthosine 5'-phosphate. IMP + NAD+ + H2O <=> Xanthosine 5'-phosphate + NADH + H+ (R01130, EC 1.1.1.205). Catalysed by IMP dehydrogenase: guaB_1 (ABBFA_00158).
Xanthosine 5'-phosphate <=> Xanthine. Xanthosine 5'-phosphate + Diphosphate <=> Xanthine + 5-Phospho-alpha-D-ribose 1-diphosphate (R02142, EC 2.4.2.22, 2.4.2.8). Catalysed by hypoxanthine phosphoribosyltransferase: hpt (ABBFA_03492); xanthine phosphoribosyltransferase: xpt (ABBFA_00485).
Xanthosine 5'-phosphate <=> Xanthosine. Xanthosine 5'-phosphate + H2O <=> Xanthosine + Orthophosphate (R02719, EC 3.1.3.5). Catalysed by 5'-nucleotidase: yhcR (ABBFA_01713); 5'/3'-nucleotidase: surE_1 (ABBFA_01011).
Xanthosine <=> Xanthine. Xanthosine + Orthophosphate <=> Xanthine + alpha-D-Ribose 1-phosphate (R02297, EC 2.4.2.1). Catalysed by purine/pyrimidine-nucleoside phosphorylase: ABBFA_03185.
L-Asparagine <=> L-Aspartate. L-Asparagine + H2O <=> L-Aspartate + Ammonia (R00485, EC 3.5.1.1, 3.5.1.38). Catalysed by L-asparaginase: ansA (ABBFA_03084); glutamin-(asparagin-)ase: ansB.
Sulfate <=> Adenylyl sulfate. ATP + Sulfate <=> Diphosphate + Adenylyl sulfate (R00529, EC 2.7.7.4). Catalysed by sulfate adenylyltransferase subunit 1: cysN (ABBFA_02585); sulfate adenylyltransferase subunit 2: cysD (ABBFA_02586).
Ethanol <=> Acetaldehyde. Ethanol + NADP+ <=> Acetaldehyde + NADPH + H+ (R00746, EC 1.1.1.2). Catalysed by alcohol/geraniol dehydrogenase (NADP+): ahr (ABBFA_00042).
Ethanol <=> Acetaldehyde. Ethanol + NAD+ <=> Acetaldehyde + NADH + H+ (R00754, EC 1.1.1.1). Catalysed by alcohol dehydrogenase: dhaT_1 (ABBFA_00746), mdh_2 (ABBFA_01402); S-(hydroxymethyl)glutathione dehydrogenase / alcohol dehydrogenase: frmA (ABBFA_01698); alcohol dehydrogenase: dhaT_2 (ABBFA_01347).
5-Phosphoribosylamine <=> 5-Phospho-alpha-D-ribose 1-diphosphate. 5-Phosphoribosylamine + Diphosphate + L-Glutamate <=> L-Glutamine + 5-Phospho-alpha-D-ribose 1-diphosphate + H2O (R01072, EC 2.4.2.14). Catalysed by amidophosphoribosyltransferase: purF (ABBFA_01173).
L-Leucine <=> 4-Methyl-2-oxopentanoate. L-Leucine + 2-Oxoglutarate <=> 4-Methyl-2-oxopentanoate + L-Glutamate (R01090, EC 2.6.1.42). Catalysed by branched-chain amino acid aminotransferase: ilvE.
Butanoyl-CoA <=> Crotonoyl-CoA. Butanoyl-CoA + FAD <=> FADH2 + Crotonoyl-CoA (R01175, EC 1.3.8.1, 1.3.8.7). Catalysed by butyryl-CoA dehydrogenase: mmgC_14 (ABBFA_03382); acyl-CoA dehydrogenase: mmgC_3 (ABBFA_00505), bbsG (ABBFA_01562), acrC_1 (ABBFA_01833), mmgC_12 (ABBFA_02404).
alpha-D-Glucose <=> beta-D-Glucose (R01602, EC 5.1.3.3). Catalysed by aldose 1-epimerase: mro (ABBFA_02622).
Apo-[acyl-carrier protein] <=> Acyl-carrier protein. CoA + Apo-[acyl-carrier protein] <=> Adenosine 3',5'-bisphosphate + Acyl-carrier protein (R01625, EC 2.7.8.7). Catalysed by enterobactin synthetase component D / holo-[acyl-carrier protein] synthase: ABBFA_01054.
(S)-3-Hydroxybutanoyl-CoA <=> Acetoacetyl-CoA. (S)-3-Hydroxybutanoyl-CoA + NAD+ <=> Acetoacetyl-CoA + NADH + H+ (R01975, EC 1.1.1.35). Catalysed by 3-hydroxyacyl-CoA dehydrogenase / enoyl-CoA hydratase / 3-hydroxybutyryl-CoA epimerase: fadJ (ABBFA_00610); 3-hydroxyacyl-CoA dehydrogenase / enoyl-CoA hydratase / 3-hydroxybutyryl-CoA epimerase / enoyl-CoA isomerase: fadB (ABBFA_03202).
N-Acetylornithine <=> N-Acetyl-L-glutamate 5-semialdehyde. N-Acetylornithine + 2-Oxoglutarate <=> N-Acetyl-L-glutamate 5-semialdehyde + L-Glutamate (R02283, EC 2.6.1.11). Catalysed by acetylornithine/N-succinyldiaminopimelate aminotransferase: argD (ABBFA_01497).
Long-chain aldehyde <=> Long-chain acyl-CoA. Long-chain aldehyde + CoA + NADP+ <=> Long-chain acyl-CoA + NADPH + H+ (R02620, EC 1.2.1.-). Catalysed by fatty acyl-CoA reductase: acr1 (ABBFA_00289).
Long-chain alcohol <=> Wax ester. Long-chain acyl-CoA + Long-chain alcohol <=> CoA + Wax ester (R13459, EC 2.3.1.75). Catalysed by wax synthase / diacylglycerol O-acyltransferase: wax-dgaT.
(R,R)-Butane-2,3-diol <=> (R)-Acetoin. (R,R)-Butane-2,3-diol + NAD+ <=> (R)-Acetoin + NADH + H+ (R02946, EC 1.1.1.4). Catalysed by (R,R)-butanediol dehydrogenase / meso-butanediol dehydrogenase / diacetyl reductase: gutB (ABBFA_01766); meso-butanediol dehydrogenase / (S,S)-butanediol dehydrogenase / diacetyl reductase: budC_1.
(S)-3-Hydroxybutanoyl-CoA <=> Crotonoyl-CoA. (S)-3-Hydroxybutanoyl-CoA <=> Crotonoyl-CoA + H2O (R03026, EC 4.2.1.17). Catalysed by enoyl-CoA hydratase: paaF_2 (ABBFA_02104), paaF_4 (ABBFA_02163), echA8_5 (ABBFA_03381); 3-hydroxyacyl-CoA dehydrogenase / enoyl-CoA hydratase / 3-hydroxybutyryl-CoA epimerase: fadJ; 3-hydroxyacyl-CoA dehydrogenase / enoyl-CoA hydratase / 3-hydroxybutyryl-CoA epimerase / enoyl-CoA isomerase: fadB.
(S)-2-Methylbutanoyl-CoA <=> 2-Methylbut-2-enoyl-CoA. (S)-2-Methylbutanoyl-CoA + Acceptor <=> 2-Methylbut-2-enoyl-CoA + Reduced acceptor (R03172, EC 1.3.8.1, 1.3.8.7). Catalysed by butyryl-CoA dehydrogenase: mmgC_14; acyl-CoA dehydrogenase: mmgC_3, bbsG, acrC_1, mmgC_12.
(S,S)-Butane-2,3-diol <=> (S)-Acetoin. (S,S)-Butane-2,3-diol + NAD+ <=> (S)-Acetoin + NADH + H+ (R03707, EC 1.1.1.76). Catalysed by meso-butanediol dehydrogenase / (S,S)-butanediol dehydrogenase / diacetyl reductase: budC_1.
5-Phosphoribosylamine <=> 5'-Phosphoribosylglycinamide. ATP + 5-Phosphoribosylamine + Glycine <=> ADP + Orthophosphate + 5'-Phosphoribosylglycinamide (R04144, EC 6.3.4.13). Catalysed by phosphoribosylamine---glycine ligase: purD (ABBFA_01258).
5'-Phosphoribosylglycinamide <=> 5'-Phosphoribosyl-N-formylglycinamide. 10-Formyltetrahydrofolate + 5'-Phosphoribosylglycinamide <=> Tetrahydrofolate + 5'-Phosphoribosyl-N-formylglycinamide (R04325, EC 2.1.2.2). Catalysed by phosphoribosylglycinamide formyltransferase 1: purN (ABBFA_00865).
5'-Phosphoribosyl-N-formylglycinamide <=> 2-(Formamido)-N1-(5'-phosphoribosyl)acetamidine. ATP + 5'-Phosphoribosyl-N-formylglycinamide + L-Glutamine + H2O <=> ADP + Orthophosphate + 2-(Formamido)-N1-(5'-phosphoribosyl)acetamidine + L-Glutamate (R04463, EC 6.3.5.3). Catalysed by phosphoribosylformylglycinamidine synthase: purL (ABBFA_00887).
2-(Formamido)-N1-(5'-phosphoribosyl)acetamidine <=> Aminoimidazole ribotide. ATP + 2-(Formamido)-N1-(5'-phosphoribosyl)acetamidine <=> ADP + Orthophosphate + Aminoimidazole ribotide (R04208, EC 6.3.3.1). Catalysed by phosphoribosylformylglycinamidine cyclo-ligase: purM (ABBFA_00866).
Aminoimidazole ribotide <=> 5-Carboxyamino-1-(5-phospho-D-ribosyl)imidazole. ATP + Aminoimidazole ribotide + HCO3- <=> ADP + Orthophosphate + 5-Carboxyamino-1-(5-phospho-D-ribosyl)imidazole (R07404, EC 6.3.4.18). Catalysed by 5-(carboxyamino)imidazole ribonucleotide synthase: purK (ABBFA_03480).
5-Carboxyamino-1-(5-phospho-D-ribosyl)imidazole <=> 1-(5-Phospho-D-ribosyl)-5-amino-4-imidazolecarboxylate (R07405, EC 5.4.99.18). Catalysed by 5-(carboxyamino)imidazole ribonucleotide mutase: purE (ABBFA_03481).
1-(5-Phospho-D-ribosyl)-5-amino-4-imidazolecarboxylate <=> 1-(5'-Phosphoribosyl)-5-amino-4-(N-succinocarboxamide)-imidazole. ATP + 1-(5-Phospho-D-ribosyl)-5-amino-4-imidazolecarboxylate + L-Aspartate <=> ADP + Orthophosphate + 1-(5'-Phosphoribosyl)-5-amino-4-(N-succinocarboxamide)-imidazole (R04591, EC 6.3.2.6). Catalysed by phosphoribosylaminoimidazole-succinocarboxamide synthase: purC (ABBFA_00055).
1-(5'-Phosphoribosyl)-5-amino-4-(N-succinocarboxamide)-imidazole <=> 1-(5'-Phosphoribosyl)-5-amino-4-imidazolecarboxamide. 1-(5'-Phosphoribosyl)-5-amino-4-(N-succinocarboxamide)-imidazole <=> Fumarate + 1-(5'-Phosphoribosyl)-5-amino-4-imidazolecarboxamide (R04559, EC 4.3.2.2). Catalysed by adenylosuccinate lyase: purB (ABBFA_01003).
1-(5'-Phosphoribosyl)-5-amino-4-imidazolecarboxamide <=> 1-(5'-Phosphoribosyl)-5-formamido-4-imidazolecarboxamide. 10-Formyltetrahydrofolate + 1-(5'-Phosphoribosyl)-5-amino-4-imidazolecarboxamide <=> Tetrahydrofolate + 1-(5'-Phosphoribosyl)-5-formamido-4-imidazolecarboxamide (R04560, EC 2.1.2.3). Catalysed by phosphoribosylaminoimidazolecarboxamide formyltransferase / IMP cyclohydrolase: purH.
5'-Phosphoribosylglycinamide <=> 5'-Phosphoribosyl-N-formylglycinamide. Formate + ATP + 5'-Phosphoribosylglycinamide <=> ADP + Orthophosphate + 5'-Phosphoribosyl-N-formylglycinamide (R06974, EC 6.3.1.21). Catalysed by phosphoribosylglycinamide formyltransferase 2: purT (ABBFA_01987).
(2S,3S)-3-Hydroxy-2-methylbutanoyl-CoA <=> 2-Methylacetoacetyl-CoA. (2S,3S)-3-Hydroxy-2-methylbutanoyl-CoA + NAD+ <=> 2-Methylacetoacetyl-CoA + NADH + H+ (R04203, EC 1.1.1.35). Catalysed by 3-hydroxyacyl-CoA dehydrogenase / enoyl-CoA hydratase / 3-hydroxybutyryl-CoA epimerase: fadJ; 3-hydroxyacyl-CoA dehydrogenase / enoyl-CoA hydratase / 3-hydroxybutyryl-CoA epimerase / enoyl-CoA isomerase: fadB.
(2S,3S)-3-Hydroxy-2-methylbutanoyl-CoA <=> 2-Methylbut-2-enoyl-CoA. (2S,3S)-3-Hydroxy-2-methylbutanoyl-CoA <=> 2-Methylbut-2-enoyl-CoA + H2O (R04204, EC 4.2.1.17). Catalysed by enoyl-CoA hydratase: paaF_2, paaF_4, echA8_5; 3-hydroxyacyl-CoA dehydrogenase / enoyl-CoA hydratase / 3-hydroxybutyryl-CoA epimerase: fadJ; 3-hydroxyacyl-CoA dehydrogenase / enoyl-CoA hydratase / 3-hydroxybutyryl-CoA epimerase / enoyl-CoA isomerase: fadB.
2-Octaprenyl-6-methoxy-1,4-benzoquinone <=> 2-Octaprenyl-3-methyl-6-methoxy-1,4-benzoquinone. 2-Octaprenyl-6-methoxy-1,4-benzoquinone + S-Adenosyl-L-methionine <=> 2-Octaprenyl-3-methyl-6-methoxy-1,4-benzoquinone + S-Adenosyl-L-homocysteine (R04990). Catalysed by demethylmenaquinone methyltransferase / 2-methoxy-6-polyprenyl-1,4-benzoquinol methylase: ubiE.
2-Octaprenyl-3-methyl-5-hydroxy-6-methoxy-1,4-benzoquinone <=> Ubiquinone-8. 2-Octaprenyl-3-methyl-5-hydroxy-6-methoxy-1,4-benzoquinone + S-Adenosyl-L-methionine <=> Ubiquinone-8 + S-Adenosyl-L-homocysteine (R05614, EC 2.1.1.64). Catalysed by 2-polyprenyl-6-hydroxyphenyl methylase / 3-demethylubiquinone-9 3-methyltransferase: ubiG.
meso-2,3-Butanediol <=> (S)-Acetoin. meso-2,3-Butanediol + NAD+ <=> (S)-Acetoin + NADH + H+ (R10504, EC 1.1.1.-). Catalysed by (R,R)-butanediol dehydrogenase / meso-butanediol dehydrogenase / diacetyl reductase: gutB.
meso-2,3-Butanediol <=> (R)-Acetoin. meso-2,3-Butanediol + NAD+ <=> (R)-Acetoin + NADH + H+ (R10505, EC 1.1.1.-). Catalysed by meso-butanediol dehydrogenase / (S,S)-butanediol dehydrogenase / diacetyl reductase: budC_1.
Very-long-chain acyl-CoA <=> Very-long-chain alpha-carboxyacyl-CoA. ATP + Very-long-chain acyl-CoA + HCO3- <=> ADP + Orthophosphate + Very-long-chain alpha-carboxyacyl-CoA (R13256, EC 6.4.1.-). Catalysed by acetyl-CoA/propionyl-CoA/long-chain acyl-CoA carboxylase, biotin carboxylase, biotin carboxyl carrier protein: accC_2.
UDP-glucose <=> D-Glucose 1-phosphate. UTP + D-Glucose 1-phosphate <=> Diphosphate + UDP-glucose (R00289, EC 2.7.7.9). Catalysed by UTP--glucose-1-phosphate uridylyltransferase: galU (ABBFA_03417).
UDP-glucose <=> alpha,alpha'-Trehalose 6-phosphate. UDP-glucose + alpha-D-Glucose 6-phosphate <=> UDP + alpha,alpha'-Trehalose 6-phosphate (R02737, EC 2.4.1.15). Catalysed by trehalose 6-phosphate synthase: otsA (ABBFA_02785).
alpha,alpha'-Trehalose 6-phosphate <=> alpha,alpha-Trehalose. alpha,alpha'-Trehalose 6-phosphate + H2O <=> alpha,alpha-Trehalose + Orthophosphate (R02778, EC 3.1.3.12). Catalysed by trehalose 6-phosphate phosphatase: otsB (ABBFA_02784).
Enzyme N6-(dihydrolipoyl)lysine + NAD+ <=> Enzyme N6-(lipoyl)lysine + NADH + H+ (R07618, EC 1.8.1.4). Catalysed by dihydrolipoyl dehydrogenase: pdhD, lpdG, ABBFA_01768.

The pathway described above: Biosynthesis of secondary metabolites - Acinetobacter baumannii AB307-0294
KEGG pathway abb01110

## Modules complete in this genome
Valine/isoleucine biosynthesis, pyruvate => valine / 2-oxobutanoate => isoleucine (M00019)
Cysteine biosynthesis, serine => cysteine (M00021)
Shikimate pathway, phosphoenolpyruvate + erythrose-4P => chorismate (M00022)
Tryptophan biosynthesis, chorismate => tryptophan (M00023)
Phenylalanine biosynthesis, chorismate => phenylpyruvate => phenylalanine (M00024)
Histidine biosynthesis, PRPP => histidine (M00026)
Tyrosine biosynthesis, chorismate => arogenate => tyrosine (M00040)
Glyoxylate cycle (M00012)
Threonine biosynthesis, aspartate => homoserine => threonine (M00018)
Heme biosynthesis, plants and bacteria, glutamate => heme (M00121)
Leucine biosynthesis, 2-oxoisovalerate => 2-oxoisocaproate (M00432)
Siroheme biosynthesis, glutamyl-tRNA => siroheme (M00846)
